Cardiolipin Biosynthesis CL(i-13:0/i-15:0/i-17:0/i-22:0) (SMP0058077, PW059002)

Organism: Homo sapiens
Category: Disease

Steps
1. NADH + Dihydroxyacetone phosphate + Hydrogen Ion => NAD + Glycerol 3-phosphate; catalysed by Glycerol-3-phosphate dehydrogenase [NAD(+)], cytoplasmic (GPD1)
2. Isotridecanoyl-CoA + Glycerol 3-phosphate => Coenzyme A + LPA(i-13:0/0:0); catalysed by Glycerol-3-phosphate acyltransferase 1, mitochondrial (GPAM)
3. LPA(i-13:0/0:0) + Isopentadecanoyl-CoA => Coenzyme A + PA(i-13:0/i-15:0); catalysed by 1-acyl-sn-glycerol-3-phosphate acyltransferase epsilon (AGPAT5)
4. PA(i-13:0/i-15:0) + Cytidine triphosphate => CDP-DG(i-13:0/i-15:0) + Pyrophosphate; catalysed by Phosphatidate cytidylyltransferase 2 (CDS2); EC 2.7.7.41
5. CDP-DG(i-13:0/i-15:0) + Glycerol 3-phosphate => Cytidine monophosphate + PGP(i-13:0/i-15:0); catalysed by CDP-diacylglycerol--glycerol-3-phosphate 3-phosphatidyltransferase, mitochondrial (PGS1); EC 2.7.8.5
6. Water + PGP(i-13:0/i-15:0) => PG(i-13:0/i-15:0) + Phosphate; catalysed by Phosphatidylglycerophosphatase and protein-tyrosine phosphatase 1 (PTPMT1)
7. PG(i-13:0/i-15:0) + CDP-DG(i-17:0/i-22:0) => Cytidine monophosphate + CL(i-13:0/i-15:0/i-17:0/i-22:0); catalysed by Cardiolipin synthase (CRLS1)

Linked pathways
Glycolysis via Dihydroxyacetone phosphate

Proteins
Phosphatidate cytidylyltransferase 2 (CDS2, O95674); Cardiolipin synthase (CRLS1, Q9UJA2); CDP-diacylglycerol--glycerol-3-phosphate 3-phosphatidyltransferase, mitochondrial (PGS1, Q32NB8); Glycerol-3-phosphate acyltransferase 1, mitochondrial (GPAM, Q9HCL2); Glycerol-3-phosphate dehydrogenase [NAD(+)], cytoplasmic (GPD1, P21695); Phosphatidylglycerophosphatase and protein-tyrosine phosphatase 1 (PTPMT1, Q8WUK0); 1-acyl-sn-glycerol-3-phosphate acyltransferase epsilon (AGPAT5, Q9NUQ2)

Metabolites
CDP-DG(i-13:0/i-15:0); CDP-DG(i-17:0/i-22:0); CL(i-13:0/i-15:0/i-17:0/i-22:0); Coenzyme A; Cytidine monophosphate; Cytidine triphosphate; Dihydroxyacetone phosphate; Glycerol 3-phosphate; Hydrogen Ion; Isopentadecanoyl-CoA; Isotridecanoyl-CoA; LPA(i-13:0/0:0); NAD; NADH; PA(i-13:0/i-15:0); PG(i-13:0/i-15:0); PGP(i-13:0/i-15:0); Phosphate; Pyrophosphate; Water

Summary
Cardiolipin (CL) is an important component of the inner mitochondrial membrane where it constitutes about 20% of the total lipid composition. It is essential for the optimal function of numerous enzymes that are involved in mitochondrial energy metabolism. (Wikipedia) Cardiolipin biosynthesis occurs mainly in the mitochondria, but there also exists an alternative synthesis route for CDP-diacylglycerol that takes place in the endoplasmic reticulum. This second route may supplement this pathway. All membrane-localized enzymes are coloured dark green in the image. First, dihydroxyacetone phosphate (or glycerone phosphate) from glycolysis is used by the cytosolic enzyme glycerol-3-phosphate dehydrogenase [NAD(+)] to synthesize sn-glycerol 3-phosphate. Second, the mitochondrial outer membrane enzyme glycerol-3-phosphate acyltransferase esterifies an acyl-group to the sn-1 position of sn-glycerol 3-phosphate to form 1-acyl-sn-glycerol 3-phosphate (lysophosphatidic acid or LPA). Third, the enzyme 1-acyl-sn-glycerol-3-phosphate acyltransferase converts LPA into phosphatidic acid (PA or 1,2-diacyl-sn-glycerol 3-phosphate) by esterifying an acyl-group to the sn-2 position of the glycerol backbone. PA is then transferred to the inner mitochondrial membrane to continue cardiolipin synthesis. Fourth, magnesium-dependent phosphatidate cytidylyltransferase catalyzes the conversion of PA into CDP-diacylglycerol. Fifth, CDP-diacylglycerol--glycerol-3-phosphate 3-phosphatidyltransferase synthesizes phosphatidylglycerophosphate (PGP). Sixth, phosphatidylglycerophosphatase and protein-tyrosine phosphatase dephosphorylates PGP to form phosphatidylglycerol (PG). Last, cardiolipin synthase catalyzes the synthesis of cardiolipin by transferring a phosphatidyl group from a second CDP-diacylglycerol to PG. It requires a divalent metal cation cofactor. Newly synthesized cardiolipins undergo remodeling, a process carried out by the enzyme tafazzin. A mutated tafazzin gene disrupts this post-synthetic remodeling and causes Barth syndrome (BTHS), an X-linked human disease (PMID: 16973164). BTHS patients seem to lack acyl specificity and consequently, many potential cardiolipin species can exist (PMID: 16226238).

References
PMID 16678169, PMID 21173190, PMID 22409430, PMID 18238778, PMID 16460752, PMID 24549054, PMID 7772607, PMID 14702039, PMID 17974005